BC03_26 (blhansen/GEM_method_review): genome-scale metabolic model of an organism or community that the file does not name
File BC03_26.xml in the GitHub repository blhansen/GEM_method_review.

The model has 1176 reactions, 1058 metabolites and 552 genes. Metabolites by compartment: cytoplasm 396, mitochondrion 162, extracellular space 154, peroxisome 130, endoplasmic reticulum 123, lysosome 46, nucleus 25, Golgi apparatus 22.
The model file names no subsystems; reactions are grouped by the subsystem or pathway that their identifiers have in BiGG, VMH, KEGG or MetaCyc, so a group may be only a fragment of its pathway.

Subsystems (reactions, genes):
- Transport, extracellular: 218, 115
- Reactions with no subsystem: 105, 76
- Fatty acid oxidation: 99, 32
- Exchange/demand reaction: 74, 0
- Exchange and demand reactions: 59, 0
- Transport, Mitochondrial: 49, 17
- EICOSANOID METABOLISM: 36, 19
- Transport, Endoplasmic Reticular: 36, 2
- Transport, Peroxisomal: 33, 4
- Transport: 30, 23
- Nucleotide Salvage Pathway: 28, 43
- Cholesterol metabolism: 20, 16
- Bile acid synthesis: 20, 19
- Glycolysis / Gluconeogenesis: 19, 34
- Drug metabolism: 17, 3
- Transport, Nuclear: 16, 0
- Bile Acid Biosynthesis: 14, 9
- Keratan sulfate degradation: 14, 1
- Alternate Carbon Metabolism: 13, 32
- Transport, Golgi Apparatus: 12, 4
- Pentose phosphate pathway: 10, 10
- Inositol phosphate metabolism: 10, 15
- Valine, leucine, and isoleucine metabolism: 9, 12
- Nucleotides: 9, 11
- Blood Group Biosynthesis: 9, 6
- Carnitine shuttle: 9, 5
- Transport, Lysosomal: 9, 0
- Fatty Acid Metabolism: 7, 4
- Pyruvate metabolism: 7, 17
- Glycerophospholipid metabolism: 7, 19
- Cofactor and Prosthetic Group Biosynthesis: 7, 9
- Glutamate metabolism: 6, 8
- VITAMIN A METABOLISM: 6, 5
- Steroid biosynthesis: 6, 7
- Sphingolipid metabolism: 6, 8
- Fatty acid activation: 6, 6
- Fructose and mannose metabolism: 6, 8
- Purine catabolism: 6, 2
- ANDROGEN AND ESTROGEN SYNTHESIS AND METABOLISM: 6, 3
- Pyrimidine catabolism: 5, 4
- Folate Metabolism: 5, 6
- Cell Envelope Biosynthesis: 5, 8
- Glutathione metabolism: 5, 8
- Propanoate metabolism: 4, 13
- Aminosugar metabolism: 4, 3
- Starch and sucrose metabolism: 4, 7
- Fatty acid synthesis: 4, 5
- Heme Biosynthesis: 4, 2
- Methionine and cysteine metabolism: 4, 9
- Purine metabolism: 4, 3
- NAD Metabolism: 4, 3
- Tyrosine metabolism: 3, 10
- Membrane Lipid Metabolism: 3, 2
- beta-Alanine metabolism: 3, 7
- R Group Synthesis: 3, 0
- Glyoxylate and dicarboxylate metabolism: 3, 10
- Methylglyoxal Metabolism: 3, 3
- Histidine metabolism: 3, 9
- Heparan sulfate degradation: 3, 1
- ROS Detoxification: 3, 1
- Nucleotide interconversion: 3, 6
- Pyrimidine synthesis: 3, 2
- PHOSPHATIDYLINOSITOL PHOSPHATE METABOLISM: 3, 1
- Squalene and cholesterol synthesis: 3, 3
- Purine and Pyrimidine Biosynthesis: 2, 1
- Glycine, serine and threonine metabolism: 2, 3
- Heme Degradation: 2, 4
- Triacylglycerol Synthesis: 2, 8
- Vitamin D: 2, 0
- Thiamine metabolism: 2, 1
- Glycosphingolipid metabolism: 2, 0
- Purine synthesis: 2, 0
- Murein Recycling: 1, 1
- Aminosugars metabolism: 1, 1
- Alanine and Aspartate Metabolism: 1, 2
- Butanoate metabolism: 1, 1
- Citric Acid Cycle: 1, 0
- Cysteine Metabolism: 1, 0
- Fatty acid elongation: 1, 1
- Galactose metabolism: 1, 1
- Nitrogen metabolism: 1, 10
- Tryptophan metabolism: 1, 2
- Redox Metabolism: 1, 2
- Oxidative Phosphorylation: 1, 1
- Arachidonic acid metabolism: 1, 3
- Transport, Glycosomal: 1, 0
- D-Alanine metabolism: 1, 2
- Secondary transporters: 1, 0